pyrimidine deoxyribonucleotides de novo biosynthesis II in an organism or community that the file does not name
Subsystem of filtered-Reactions.tbl (DriesClose/Validation-PaRMMoSaHN), a genome-scale metabolic model of an organism or community that the file does not name. It holds 16 reactions and 3 genes.

1. ATP:2'-deoxy-5-hydroxymethylcytidine-5'-diphosphate phosphotransferase (rxn00107_c0), EC 2.7.4.6
   ATP + 2'-Deoxy-5-hydroxymethylcytidine-5'-diphosphate <=> ADP + 2'-Deoxy-5-hydroxymethylcytidine-5'-triphosphate  (cytosol)
   Genes: HFBJIN_01030

2. ATP:UDP phosphotransferase (rxn00117_c0), EC 2.7.4.6
   ATP + UDP <=> ADP + UTP  (cytosol)
   Genes: HFBJIN_01030

3. ATP:GDP phosphotransferase (rxn00237_c0), EC 2.7.4.6
   ATP + GDP <=> ADP + GTP  (cytosol)
   Genes: HFBJIN_01030

4. ATP:nucleoside-diphosphate phosphotransferase (rxn00238_c0), EC 2.7.4.6
   ATP + NDP <=> ADP + NTP  (cytosol)
   Genes: HFBJIN_01030

5. ATP:CDP phosphotransferase (rxn00409_c0), EC 2.7.4.6
   ATP + CDP <=> ADP + CTP  (cytosol)
   Genes: HFBJIN_01030

6. ATP:IDP phosphotransferase (rxn00515_c0), EC 2.7.4.6
   ATP + IDP <=> ADP + ITP  (cytosol)
   Genes: HFBJIN_01030

7. ATP:dADP phosphotransferase (rxn00839_c0), EC 2.7.4.6
   ATP + dADP <=> ADP + dATP  (cytosol)
   Genes: HFBJIN_01030

8. ATP:dGDP phosphotransferase (rxn01353_c0), EC 2.7.4.6
   ATP + dGDP <=> ADP + dGTP  (cytosol)
   Genes: HFBJIN_01030

9. ATP:dUMP phosphotransferase (rxn01517_c0), EC 2.7.4.12, 2.7.4.13, 2.7.4.9
   H+ + ATP + dUMP <=> ADP + dUDP  (cytosol)
   Genes: HFBJIN_00725

10. ATP:dUDP phosphotransferase (rxn01678_c0), EC 2.7.4.6
   ATP + dUDP <=> ADP + dUTP  (cytosol)
   Genes: HFBJIN_01030

11. 5,10-Methylenetetrahydrofolate:dUMP C-methyltransferase (rxn01520_c0), EC 2.1.1.45
   5-10-Methylenetetrahydrofolate + dUMP => Dihydrofolate + dTMP  (cytosol)
   Genes: HFBJIN_25350

12. ATP:dTMP phosphotransferase (rxn01513_c0), EC 2.7.4.12, 2.7.4.13, 2.7.4.9
   H+ + ATP + dTMP <=> ADP + dTDP  (cytosol)
   Genes: HFBJIN_00725

13. ATP:dTDP phosphotransferase (rxn01512_c0), EC 2.7.4.6
   ATP + dTDP <=> ADP + TTP  (cytosol)
   Genes: HFBJIN_01030

14. TMDSf (rxn11007_c0), EC 2.1.1.45
   5-10-Methylenetetrahydrofolate + dUMP + FMNH2 <=> H+ + FMN + Tetrahydrofolate + dTMP  (cytosol)
   Genes: HFBJIN_25350

15. ATP:dCDP phosphotransferase (rxn01673_c0), EC 2.7.4.6
   ATP + dCDP <=> ADP + dCTP  (cytosol)
   Genes: HFBJIN_01030

16. ATP:dIDP phosphotransferase (rxn02517_c0), EC 2.7.4.6
   ATP + dIDP <=> ADP + dITP  (cytosol)
   Genes: HFBJIN_01030